Exchange and demand reactions in Wolinella succinogenes DSM 1740
Subsystem of 273121.8 (emmamglass/PATHGENN), a genome-scale metabolic model of Wolinella succinogenes DSM 1740. It holds 44 reactions.

Boundary reactions, extracellular, both ways: Co3+; TPP; K+; Episterol; 4MOP; Phosphatidylethanolamine; Mg; Ca2+; Na+; Dimethylacryloyl-CoA; L-Histidine; hexacosanoate; Dethiobiotin; Mn2+; Sulfite; H+; Phosphate; H2O; methymenaquinol 7; L-Alanine; L-Arginine; L-Asparagine; L-Aspartate; L-Cysteine; L-Glutamine; L-Glutamate; Glycine; L-Isoleucine; L-Leucine; L-Lysine; L-Methionine; L-Phenylalanine; L-Proline; L-Serine; L-Threonine; L-Tryptophan; L-Tyrosine; L-Valine; D-Glucose; Co2+; Fe2+; Cl-; Histidine.

Boundary reactions, cytosol, leaves the system: Biomass.